One subsystem of lane821s003036_shovill (franciscozorrilla/soil_auxo), a genome-scale metabolic model of an organism or community that the file does not name: 3 reactions and 2 genes.
The model file names no subsystems; reactions are grouped by the subsystem or pathway that their identifiers have in BiGG, VMH, KEGG or MetaCyc, so a group may be only a fragment of its pathway.

- Glycine + H+ + Succinyl-CoA <=> 5-Amino-4-oxopentanoate + CO2 + CoA in the cytosol. ALAS, no gene assigned.
- Betaine aldehyde + H2O + NAD+ => Glycine betaine + 2 H+ + NADH in the cytosol. Betaine-aldehyde dehydrogenase (EC 1.2.1.8), encoded by contig00001_1060.
- 2-Oxobutanoate + CoA + NAD+ => CO2 + NADH + Propanoyl-CoA in the cytosol. 2-Oxobutanoate dehydrogenase, cytosolic, encoded by contig00003_243.

Genes: contig00001_1060, contig00003_243

Subsystem: Glycine, serine and threonine metabolism